One subsystem of KBase model GCF_000013625.1, a genome-scale metabolic model of Janthinobacterium sp. Marseille: 18 reactions and 11 genes.
The model file names no subsystems; reactions are grouped by the subsystem or pathway that their identifiers have in BiGG, VMH, KEGG or MetaCyc, so a group may be only a fragment of its pathway.

1. phosphoenolpyruvate:D-arabinose-5-phosphate C-(1-carboxyvinyl)transferase (phosphate-hydrolysing, 2-carboxy-2-oxoethyl-forming), EC 2.5.1.55, 4.1.2.16
   H2O + Phosphoenolpyruvate + D-Arabinose5-phosphate => Phosphate + 3-Deoxy-D-manno-octulosonate8-phosphate  (cytosol)
   Genes: MMA_RS02760

2. 3-Deoxy-D-manno-octulosonate-8-phosphate 8-phosphohydrolase, EC 3.1.3.45
   H2O + 3-Deoxy-D-manno-octulosonate8-phosphate => Phosphate + KDO  (cytosol)
   Genes: MMA_RS17320

3. CTP:3-deoxy-D-manno-octulosonate cytidylyltransferase, EC 2.7.7.38
   CTP + KDO => PPi + H+ + CMP-KDO  (cytosol)
   Genes: MMA_RS13380

4. CMP-3-deoxy-D-manno-oct-2-ulosonate:lipid IVA 3-deoxy-D-manno-oct-2-ulosonate transferase, EC 2.4.99.12
   CMP-KDO + Lipid IV(A) => CMP + H+ + KDO-lipid IV(A)  (cytosol)

5. CMP-3-deoxy-D-manno-oct-2-ulosonate:(KDO)-lipid IVA 3-deoxy-D-manno-oct-2-ulosonate transferase, EC 2.4.99.13
   CMP-KDO + KDO-lipid IV(A) => CMP + H+ + kdo2-lipid iva  (cytosol)

6. Endotoxin Synthesis (lauroyl transferase), EC 2.3.1.-, 2.3.1.241
   kdo2-lipid iva + Dodecanoyl-ACP => Lauroyl-KDO2-lipid IV(A) + ACP  (cytosol)
   Genes: MMA_RS16560 and MMA_RS16555

7. Endotoxin Synthesis (myristoyl transferase), EC 2.3.1.-
   Lauroyl-KDO2-lipid IV(A) + Myristoyl-ACP => kdo2-lipid a + ACP  (cytosol)

8. (R)-3-Hydroxytetradecanoly-[acyl-carrier-protein]:UDP-N-acetyl-glucosamine 3-O-(3-hydroxytetradecanoyl)transferase, EC 2.3.1.129
   UDP-N-acetylglucosamine + H+ + HMA => UDP-3-O-(beta-hydroxymyristoyl)-N-acetylglucosamine + ACP  (cytosol)
   Genes: MMA_RS10580

9. UDP-3-O-[(3R)-3-hydroxymyristoyl]-N-acetylglucosamine amidohydrolase, EC 3.5.1.108
   H2O + UDP-3-O-(beta-hydroxymyristoyl)-N-acetylglucosamine <=> Acetate + UDP-3-O-(beta-hydroxymyristoyl)-D-glucosamine  (cytosol)
   Genes: MMA_RS15585

10. (3R)-3-hydroxymyristoyl-[acyl-carrier protein]:UDP-3-O-[(3R)-3-hydroxymyristoyl]-alpha-D-glucosamine N-acetyltransferase, EC 2.3.1.191
   UDP-3-O-(beta-hydroxymyristoyl)-D-glucosamine + HMA => UDP-2,3-bis(3-hydroxytetradecanoyl)glucosamine + ACP  (cytosol)
   Genes: MMA_RS10590

11. UDP-2,3-bis(3-hydroxytetradecanoyl)glucosamine:2,3-bis-(3-hydroxytetradecanoyl)-alpha-D-glucosaminyl-1-phosphate 2,3-bis(3-hydroxytetradecanoyl)-glucosaminyltransferase, EC 2.4.1.182
   UDP-2,3-bis(3-hydroxytetradecanoyl)glucosamine + Lipid X <=> UDP + Lipid A disaccharide  (cytosol)
   Genes: MMA_RS10575

12. ATP:2,3,2',3'-tetrakis(3-hydroxytetradecanoyl)-D-glucosaminyl-beta-D-1,6-glucosaminyl-alpha-phosphate 4-O'-phosphotransferase, EC 2.7.1.130
   ATP + Lipid A disaccharide <=> ADP + H+ + Lipid IV(A)  (cytosol)
   Genes: MMA_RS13390

13. UDP-2,3-bis[(3R)-3-hydroxymyristoyl]-alpha-D-glucosamine 2,3-bis[(3R)-3-hydroxymyristoyl]-beta-D-glucosaminyl 1-phosphate phosphohydrolase, EC 3.6.1.54
   H2O + UDP-2,3-bis(3-hydroxytetradecanoyl)glucosamine => 2 H+ + UMP + Lipid X  (cytosol)
   Genes: MMA_RS10910

14. D-glycero-beta-D-manno-heptose-7-phosphate aldose-ketose-isomerase, EC 5.3.1.28
   Sedoheptulose7-phosphate => D-Glycero-D-manno-heptose7-phosphate  (cytosol)

15. ATP:D-glycero-beta-D-manno-heptose 7-phosphate 1-phosphotransferase, EC 2.7.1.167
   ATP + D-Glycero-D-manno-heptose7-phosphate => ADP + H+ + D-Glycero-D-manno-heptose1-7-bisphosphate  (cytosol)

16. D-glycero-beta-D-manno-heptose 1,7-bisphosphate 7-phosphohydrolase, EC 3.1.3.82
   H2O + D-Glycero-D-manno-heptose1-7-bisphosphate => Phosphate + D-Glycero-D-manno-heptose1-phosphate  (cytosol)

17. ATP:D-glycero-beta-D-manno-heptose 1-phosphate adenylyltransferase, EC 2.7.7.70
   ATP + D-Glycero-D-manno-heptose1-phosphate => PPi + ADP-D-glycero-D-manno-heptose  (cytosol)

18. ADP-D-glycero-D-manno-heptose 6-epimerase, EC 5.1.3.20
   ADP-D-glycero-D-manno-heptose => ADP-L-glycero-D-manno-heptose  (cytosol)

Subsystem: Lipopolysaccharide biosynthesis